SRR9220518.asm1 (Gibbons-Lab/2021_microbiome_course_data): Sterol Biosynthesis
Organism: an organism or community that the file does not name
4 reactions and 1 gene.
The model file names no subsystems; reactions are grouped by the subsystem or pathway that their identifiers have in BiGG, VMH, KEGG or MetaCyc, so a group may be only a fragment of its pathway.

reaction | equation | compartment | EC | gene rule | PMID
Hydroxymethylglutaryl CoA reductase | CoA + R Mevalonate + 2 NADP+ <=> 2 H+ + Hydroxymethylglutaryl CoA + 2 NADPH | cytosol | 1.1.1.34 | - | -
Mevalonate kinase  atp | ATP + R Mevalonate => R 5 Phosphomevalonate + ADP + H+ | cytosol | 2.7.1.36 | k141_14_57 | -
Phosphomevalonate kinase | R 5 Phosphomevalonate + ATP => R 5 Diphosphomevalonate + ADP | cytosol | 2.7.4.2 | - | -
Diphosphomevalonate decarboxylase | R 5 Diphosphomevalonate + ATP => ADP + CO2 + Isopentenyl diphosphate + Phosphate | cytosol | 4.1.1.33 | - | -